Organism: Prevotella copri
Category: Metabolite Pathway / Metabolic
Propagated by homology from SMP0002054

Description:
Spermidine is formed from decarboxy-SAM and putrescine by catalyzing spermidine synthase (also knowns as polyamine aminopropyltransferase). The source of putrescine is transported from outside of cell by putrescine/spermidine ABC transporter. Decarboxy-SAM comes from S-Adenosylmethionine with catalyzation of adenosylmethionine decarboxylase and cofactors: pyruvic acid and magnesium. The other product of the aminopropyltransferase reaction is S-methyl-5'-thioadenosine (MTA), which can be recycled back to L-methionine in many organisms, but not in E. coli. Inhibition of E. coli adenosylmethionine decarboxylase by spermidine appears to be the most significant regulator of polyamine biosynthesis, probably limiting it when the intracellular spermidine concentration becomes excessive. In E. coli most intracellular spermidine is bound to nucleic acids and phospholipids. (EcoCyc)

Pathway: Spermidine Biosynthesis I (SMP0484764)